One subsystem of metacyc_16_0_correct_with_REVERSE (sthiele/pyasp), a genome-scale metabolic model of an organism or community that the file does not name: 4 reactions.
The model file names no subsystems; reactions are grouped by the subsystem or pathway that their identifiers have in BiGG, VMH, KEGG or MetaCyc, so a group may be only a fragment of its pathway.

1. RXN-25
   L-homoserine: C4H9NO3 + ammonia: H3N -> 2 H+: H + L-canaline: C4H10N2O3  (CCO-CYTOSOL)

2. RXN-9
   L-canaline: C4H10N2O3 + carbamoyl-phosphate: CH2NO5P -> O-ureidohomoserine: C5H11N3O4 + phosphate: HO4P  (CCO-CYTOSOL)

3. RXN-10
   O-ureidohomoserine: C5H11N3O4 + L-aspartate: C4H6NO4 + ATP: C10H12N5O13P3 -> H+: H + canavaninosuccinate: C9H15N4O7 + AMP: C10H12N5O7P + diphosphate: HO7P2  (CCO-CYTOSOL)

4. RXN-22
   canavaninosuccinate: C9H15N4O7 -> L-canavanine: C5H13N4O3 + fumarate: C4H2O4  (CCO-CYTOSOL)

Subsystem: canavanine biosynthesis